One subsystem of iSFxv_1172 (pascalaldo/bigg_models_data), a genome-scale metabolic model of an organism or community that the file does not name: 287 reactions and 6 genes (part 2 of 2).
The model file names no subsystems; reactions are grouped by the subsystem or pathway that their identifiers have in BiGG, VMH, KEGG or MetaCyc, so a group may be only a fragment of its pathway.

142. GTP transport via diffusion (extracellular to periplasm)
   GTP [extracellular space] ⇌ GTP [periplasm]
   Genes: SFxv_0306 or SFxv_1001 or SFxv_2039 or SFxv_2535

143. hydrogen peroxide transport via diffusion (external)
   Hydrogen peroxide [extracellular space] ⇌ Hydrogen peroxide [periplasm]
   Genes: SFxv_0306 or SFxv_1001 or SFxv_2039 or SFxv_2535

144. H2O transport via diffusion (extracellular to periplasm)
   H2O [extracellular space] ⇌ H2O [periplasm]
   Genes: SFxv_1037 or SFxv_4302 or SFxv_2535 or SFxv_0306 or SFxv_2039 or SFxv_1001 (can also be spontaneous)

145. h2s transport via diffusion (extracellular to periplasm)
   Hydrogen sulfide [extracellular space] ⇌ Hydrogen sulfide [periplasm]
   Genes: SFxv_0306 or SFxv_1001 or SFxv_2039 or SFxv_2535

146. hydrogen transport via diffusion (extracellular to periplasm)
   H2 [extracellular space] ⇌ H2 [periplasm]
   Genes: SFxv_0306 or SFxv_1001 or SFxv_2039 or SFxv_2535

147. 3-hydroxycinnamic acid transport via diffusion (extracellular to periplasm)
   3-hydroxycinnamic acid [extracellular space] ⇌ 3-hydroxycinnamic acid [periplasm]
   Genes: SFxv_0306 or SFxv_1001 or SFxv_2039 or SFxv_2535

148. mercury (Hg+2) transport via diffusion (extracellular to periplasm)
   Hg2+ [extracellular space] ⇌ Hg2+ [periplasm]
   Genes: SFxv_0306 or SFxv_1001 or SFxv_2039 or SFxv_2535

149. L-histidine transport via diffusion (extracellular to periplasm)
   L-Histidine [extracellular space] ⇌ L-Histidine [periplasm]
   Genes: SFxv_0306 or SFxv_1001 or SFxv_2039 or SFxv_2535

150. L-homoserine transport via diffusion (extracellular to periplasm)
   L-Homoserine [extracellular space] ⇌ L-Homoserine [periplasm]
   Genes: SFxv_0306 or SFxv_1001 or SFxv_2039 or SFxv_2535

151. 3-(3-hydroxyphenyl)propionate transport via diffusion (extracellular to periplasm)
   3-(3-hydroxy-phenyl)propionate [extracellular space] ⇌ 3-(3-hydroxy-phenyl)propionate [periplasm]
   Genes: SFxv_1001 or SFxv_2039 or SFxv_2535 or SFxv_0306

152. Hexanoate transport via diffusion (extracellular to periplasm)
   Hexanoate (n-C6:0) [extracellular space] ⇌ Hexanoate (n-C6:0) [periplasm]
   Genes: SFxv_2535 or SFxv_0306 or SFxv_1001 or SFxv_2039

153. Hypoxanthine transport via diffusion (extracellular to periplasm)
   Hypoxanthine [extracellular space] ⇌ Hypoxanthine [periplasm]
   Genes: SFxv_0306 or SFxv_1001 or SFxv_2039 or SFxv_2535

154. proton transport via diffusion (extracellular to periplasm)
   H+ [extracellular space] ⇌ H+ [periplasm]
   Genes: SFxv_1001 or SFxv_2039 or SFxv_2535 or SFxv_0306

155. L-idonate transport via diffusion (extracellular to periplasm)
   L-Idonate [extracellular space] ⇌ L-Idonate [periplasm]
   Genes: SFxv_0306 or SFxv_1001 or SFxv_2039 or SFxv_2535

156. L-isoleucine transport via diffusion (extracellular to periplasm)
   L-Isoleucine [extracellular space] ⇌ L-Isoleucine [periplasm]
   Genes: SFxv_0306 or SFxv_1001 or SFxv_2039 or SFxv_2535

157. IMP transport via diffusion (extracellular to periplasm)
   IMP [extracellular space] ⇌ IMP [periplasm]
   Genes: SFxv_0306 or SFxv_1001 or SFxv_2039 or SFxv_2535

158. Indole transport via diffusion (extracellular to periplasm)
   Indole [extracellular space] ⇌ Indole [periplasm]
   Genes: SFxv_0306 or SFxv_1001 or SFxv_2039 or SFxv_2535

159. inositol transport via diffusion (extracellular to periplasm)
   myo-Inositol [extracellular space] ⇌ myo-Inositol [periplasm]
   Genes: SFxv_0306 or SFxv_1001 or SFxv_2039 or SFxv_2535

160. isethionate transport via diffusion (extracellular to periplasm)
   Isethionic acid [extracellular space] ⇌ Isethionic acid [periplasm]
   Genes: SFxv_0306 or SFxv_1001 or SFxv_2039 or SFxv_2535

161. potassium transport via diffusion (extracellular to periplasm)
   potassium [extracellular space] ⇌ potassium [periplasm]
   Genes: SFxv_0306 or SFxv_1001 or SFxv_2039 or SFxv_2535

162. L-alanyl-D-glutamate transport via diffusion (extracellular to periplasm)
   L-alanine-D-glutamate [extracellular space] ⇌ L-alanine-D-glutamate [periplasm]
   Genes: SFxv_2535 or SFxv_2039 or SFxv_0306 or SFxv_1001

163. L-alanyl-L-glutamate transport via diffusion (extracellular to periplasm)
   L-alanine-L-glutamate [extracellular space] ⇌ L-alanine-L-glutamate [periplasm]
   Genes: SFxv_2535 or SFxv_2039 or SFxv_0306 or SFxv_1001

164. Lactose transport via diffusion (extracellular to periplasm)
   Lactose [extracellular space] ⇌ Lactose [periplasm]
   Genes: SFxv_0306 or SFxv_1001 or SFxv_2039 or SFxv_2535

165. L-leucine transport via diffusion (extracellular to periplasm)
   L-Leucine [extracellular space] ⇌ L-Leucine [periplasm]
   Genes: SFxv_0306 or SFxv_1001 or SFxv_2039 or SFxv_2535

166. lipoate transport via diffusion (extracellular to periplasm)
   Lipoate [extracellular space] ⇌ Lipoate [periplasm]
   Genes: SFxv_2039 or SFxv_2535 or SFxv_1001 or SFxv_0306

167. L-lysine transport via diffusion (extracellular to periplasm)
   L-Lysine [extracellular space] ⇌ L-Lysine [periplasm]
   Genes: SFxv_0306 or SFxv_1001 or SFxv_2039 or SFxv_2535

168. L-Lyxose transport via diffusion (extracellular to periplasm)
   L-Lyxose [extracellular space] ⇌ L-Lyxose [periplasm]
   Genes: SFxv_0306 or SFxv_1001 or SFxv_2039 or SFxv_2535

169. D-Malate transport via diffusion (extracellular to periplasm)
   D-Malate [extracellular space] ⇌ D-Malate [periplasm]
   Genes: SFxv_2535 or SFxv_2039 or SFxv_0306 or SFxv_1001

170. Malate transport via diffusion (extracellular to periplasm)
   L-Malate [extracellular space] ⇌ L-Malate [periplasm]
   Genes: SFxv_0306 or SFxv_1001 or SFxv_2039 or SFxv_2535

171. Mannose 6-phosphate transport via diffusion (extracellular to periplasm)
   D-Mannose 6-phosphate [extracellular space] ⇌ D-Mannose 6-phosphate [periplasm]
   Genes: SFxv_0306 or SFxv_1001 or SFxv_2039 or SFxv_2535

172. 2-O-alpha-mannosyl-D-glycerate transport via diffusion (extracellular to periplasm)
   2(alpha-D-Mannosyl)-D-glycerate [extracellular space] ⇌ 2(alpha-D-Mannosyl)-D-glycerate [periplasm]
   Genes: SFxv_0306 or SFxv_1001 or SFxv_2039 or SFxv_2535

173. D-mannose transport via diffusion (extracellular to periplasm)
   D-Mannose [extracellular space] ⇌ D-Mannose [periplasm]
   Genes: SFxv_0306 or SFxv_1001 or SFxv_2039 or SFxv_2535

174. melibiose transport via diffusion (extracellular to periplasm)
   Melibiose [extracellular space] ⇌ Melibiose [periplasm]
   Genes: SFxv_0306 or SFxv_1001 or SFxv_2039 or SFxv_2535

175. Methanol transport via diffusion (extracellular to periplasm)
   Methanol [extracellular space] ⇌ Methanol [periplasm]
   Genes: SFxv_2039 or SFxv_1001 or SFxv_2535 or SFxv_0306

176. D-methionine transport via diffusion (extracellular to periplasm)
   D-Methionine [extracellular space] ⇌ D-Methionine [periplasm]
   Genes: SFxv_0306 or SFxv_1001 or SFxv_2039 or SFxv_2535

177. L-methionine S-oxide diffusion (extracellular)
   L-Methionine Sulfoxide [extracellular space] ⇌ L-Methionine Sulfoxide [periplasm]
   Genes: SFxv_0306 or SFxv_1001 or SFxv_2039 or SFxv_2535

178. L-methionine R-oxide diffusion (extracellular)
   L-methionine-R-sulfoxide [extracellular space] ⇌ L-methionine-R-sulfoxide [periplasm]
   Genes: SFxv_0306 or SFxv_1001 or SFxv_2039 or SFxv_2535

179. L-methionine transport via diffusion (extracellular to periplasm)
   L-Methionine [extracellular space] ⇌ L-Methionine [periplasm]
   Genes: SFxv_0306 or SFxv_1001 or SFxv_2039 or SFxv_2535

180. magnesium (Mg+2) transport via diffusion (extracellular to periplasm)
   magnesium [extracellular space] ⇌ magnesium [periplasm]
   Genes: SFxv_0306 or SFxv_1001 or SFxv_2039 or SFxv_2535

181. Minocycline transport via diffusion (extracellular to periplasm)
   minocycline [extracellular space] ⇌ minocycline [periplasm]
   Genes: SFxv_2039 or SFxv_2535 or SFxv_1001 or SFxv_0306

182. S-methyl-L-methionine transport via diffusion (extracellular to periplasm)
   S-Methyl-L-methionine [extracellular space] ⇌ S-Methyl-L-methionine [periplasm]
   Genes: SFxv_0306 or SFxv_1001 or SFxv_2039 or SFxv_2535

183. mannitol transport via diffusion (extracellular to periplasm)
   D-Mannitol [extracellular space] ⇌ D-Mannitol [periplasm]
   Genes: SFxv_0306 or SFxv_1001 or SFxv_2039 or SFxv_2535

184. Manganese (Mn+2) transport via diffusion (extracellular to periplasm)
   Mn2+ [extracellular space] ⇌ Mn2+ [periplasm]
   Genes: SFxv_0306 or SFxv_1001 or SFxv_2039 or SFxv_2535

185. molybdate transport via diffusion (extracellular to periplasm)
   Molybdate [extracellular space] ⇌ Molybdate [periplasm]
   Genes: SFxv_0306 or SFxv_1001 or SFxv_2039 or SFxv_2535

186. methanesulfonate transport via diffusion (extracellular to periplasm)
   methanesulfonate [extracellular space] ⇌ methanesulfonate [periplasm]
   Genes: SFxv_0306 or SFxv_1001 or SFxv_2039 or SFxv_2535

187. nitrious oxide transport via diffusion (extracellular to periplasm)
   Nitrous oxide [extracellular space] ⇌ Nitrous oxide [periplasm]
   Genes: SFxv_0306 or SFxv_1001 or SFxv_2039 or SFxv_2535

188. Nicotinic acid transport via diffusion (extracellular to periplasm)
   Nicotinate [extracellular space] ⇌ Nicotinate [periplasm]
   Genes: SFxv_0306 or SFxv_1001 or SFxv_2039 or SFxv_2535

189. sodium transport via diffusion (extracellular to periplasm)
   Sodium [extracellular space] ⇌ Sodium [periplasm]
   Genes: SFxv_0306 or SFxv_1001 or SFxv_2039 or SFxv_2535

190. ammonia transport via diffusion (extracellular to periplasm)
   Ammonium [extracellular space] ⇌ Ammonium [periplasm]
   Genes: SFxv_0306 or SFxv_1001 or SFxv_2039 or SFxv_2535

191. nickel transport via diffusion (extracellular to periplasm)
   nickel [extracellular space] ⇌ nickel [periplasm]
   Genes: SFxv_0306 or SFxv_1001 or SFxv_2039 or SFxv_2535

192. NMN transport via diffusion (extracellular to periplasm)
   NMN [extracellular space] ⇌ NMN [periplasm]
   Genes: SFxv_0306 or SFxv_1001 or SFxv_2039 or SFxv_2535

193. nitrite transport via diffusion (extracellular to periplasm)
   Nitrite [extracellular space] ⇌ Nitrite [periplasm]
   Genes: SFxv_0306 or SFxv_1001 or SFxv_2039 or SFxv_2535

194. nitrate transport via diffusion (extracellular to periplasm)
   Nitrate [extracellular space] ⇌ Nitrate [periplasm]
   Genes: SFxv_2039 or SFxv_0306 or SFxv_1001 or SFxv_2535

195. nitric oxide transport via diffusion (extracellular to periplasm)
   Nitric oxide [extracellular space] ⇌ Nitric oxide [periplasm]
   Genes: SFxv_0306 or SFxv_1001 or SFxv_2039 or SFxv_2535

196. superoxide anion transport via diffusion (extracellular to periplasm)
   Superoxide anion [extracellular space] ⇌ Superoxide anion [periplasm]
   Genes: SFxv_2039 or SFxv_2535 or SFxv_0306 or SFxv_1001

197. oxygen transport via diffusion (extracellular to periplasm)
   O2 [extracellular space] ⇌ O2 [periplasm]
   Genes: SFxv_0306 or SFxv_1001 or SFxv_2039 or SFxv_2535

198. Octanoate transport via diffusion (extracellular to periplasm)
   octanoate (n-C8:0) [extracellular space] ⇌ octanoate (n-C8:0) [periplasm]
   Genes: SFxv_0306 or SFxv_1001 or SFxv_2039 or SFxv_2535

199. ornithine transport via diffusion (extracellular to periplasm)
   Ornithine [extracellular space] ⇌ Ornithine [periplasm]
   Genes: SFxv_0306 or SFxv_1001 or SFxv_2039 or SFxv_2535

200. Orotate transport via diffusion (extracellular to periplasm)
   Orotate [extracellular space] ⇌ Orotate [periplasm]
   Genes: SFxv_2535 or SFxv_2039 or SFxv_1001 or SFxv_0306

201. phenethylacetaldehyde transport via diffusion (extracellular to periplasm)
   Phenylacetaldehyde [extracellular space] ⇌ Phenylacetaldehyde [periplasm]
   Genes: SFxv_0306 or SFxv_1001 or SFxv_2039 or SFxv_2535

202. phenethylamine transport via diffusion (extracellular to periplasm)
   Phenethylamine [extracellular space] ⇌ Phenethylamine [periplasm]
   Genes: SFxv_0306 or SFxv_1001 or SFxv_2039 or SFxv_2535

203. L-phenylalanine transport via diffusion (extracellular to periplasm)
   L-Phenylalanine [extracellular space] ⇌ L-Phenylalanine [periplasm]
   Genes: SFxv_0306 or SFxv_1001 or SFxv_2039 or SFxv_2535

204. phosphate transport via diffusion (extracellular to periplasm)
   Phosphate [extracellular space] ⇌ Phosphate [periplasm]
   Genes: SFxv_0306 or SFxv_1001 or SFxv_2039 or SFxv_2535

205. Pantothenate transport via diffusion (extracellular to periplasm)
   (R)-Pantothenate [extracellular space] ⇌ (R)-Pantothenate [periplasm]
   Genes: SFxv_0306 or SFxv_1001 or SFxv_2039 or SFxv_2535

206. propanal transport via diffusion (extracellular to periplasm)
   Propanal [extracellular space] ⇌ Propanal [periplasm]
   Genes: SFxv_0306 or SFxv_1001 or SFxv_2039 or SFxv_2535

207. propionate transport via diffusion
   Propionate (n-C3:0) [extracellular space] ⇌ Propionate (n-C3:0) [periplasm]
   Genes: SFxv_2039 or SFxv_1001 or SFxv_2535 or SFxv_0306

208. 3-phenylpropionate transport via diffusion (extracellular to periplasm)
   Phenylpropanoate [extracellular space] ⇌ Phenylpropanoate [periplasm]
   Genes: SFxv_0306 or SFxv_1001 or SFxv_2039 or SFxv_2535

209. Phosphonate transport via diffusion (extracellular to periplasm)
   Phosphonate [extracellular space] ⇌ Phosphonate [periplasm]
   Genes: SFxv_0306 or SFxv_1001 or SFxv_2039 or SFxv_2535

210. L-Prolinylglycine transport via diffusion (extracellular to periplasm)
   L-Prolinylglycine [extracellular space] ⇌ L-Prolinylglycine [periplasm]
   Genes: SFxv_0306 or SFxv_1001 or SFxv_2039 or SFxv_2535

211. L-proline transport via diffusion (extracellular to periplasm)
   L-Proline [extracellular space] ⇌ L-Proline [periplasm]
   Genes: SFxv_2039 or SFxv_2535 or SFxv_0306 or SFxv_1001

212. psicoselysine transporter via diffusion (extracellular)
   psicoselysine [extracellular space] ⇌ psicoselysine [periplasm]
   Genes: SFxv_2535 or SFxv_2039 or SFxv_0306 or SFxv_1001

213. phospho-L-serine transport via diffusion (extracellular to periplasm)
   O-Phospho-L-serine [extracellular space] ⇌ O-Phospho-L-serine [periplasm]
   Genes: SFxv_0306 or SFxv_1001 or SFxv_2039 or SFxv_2535

214. putrescine transport via diffusion (extracellular to periplasm)
   Putrescine [extracellular space] ⇌ Putrescine [periplasm]
   Genes: SFxv_0306 or SFxv_1001 or SFxv_2039 or SFxv_2535

215. pyridoxamine transport via diffusion (extracellular)
   Pyridoxamine [extracellular space] ⇌ Pyridoxamine [periplasm]
   Genes: SFxv_2535 or SFxv_1001 or SFxv_2039 or SFxv_0306

216. pyridoxine transport via diffusion (extracellular)
   Pyridoxine [extracellular space] ⇌ Pyridoxine [periplasm]
   Genes: SFxv_2535 or SFxv_1001 or SFxv_2039 or SFxv_0306

217. pyridoxal transport via diffusion (extracellular)
   Pyridoxal [extracellular space] ⇌ Pyridoxal [periplasm]
   Genes: SFxv_2535 or SFxv_1001 or SFxv_2039 or SFxv_0306

218. pyruvate transport via diffusion (extracellular to periplasm)
   Pyruvate [extracellular space] ⇌ Pyruvate [periplasm]
   Genes: SFxv_0306 or SFxv_1001 or SFxv_2039 or SFxv_2535

219. Quinate transport via diffusion (extracellular to periplasm)
   Quinate [extracellular space] ⇌ Quinate [periplasm]
   Genes: SFxv_2535 or SFxv_2039 or SFxv_0306 or SFxv_1001

220. Ribose 5-phosphate transport via diffusion (extracellular to periplasm)
   alpha-D-Ribose 5-phosphate [extracellular space] ⇌ alpha-D-Ribose 5-phosphate [periplasm]
   Genes: SFxv_0306 or SFxv_1001 or SFxv_2039 or SFxv_2535

221. ribose transport via diffusion (extracellular to periplasm)
   D-Ribose [extracellular space] ⇌ D-Ribose [periplasm]
   Genes: SFxv_0306 or SFxv_1001 or SFxv_2039 or SFxv_2535

222. L-rhamnose transport via diffusion (extracellular to periplasm)
   L-Rhamnose [extracellular space] ⇌ L-Rhamnose [periplasm]
   Genes: SFxv_2535 or SFxv_0306 or SFxv_1001 or SFxv_2039

223. D-sorbitol transport via diffusion (extracellular to periplasm)
   D-Sorbitol [extracellular space] ⇌ D-Sorbitol [periplasm]
   Genes: SFxv_0306 or SFxv_1001 or SFxv_2039 or SFxv_2535

224. selenate transport via diffusion (extracellular to periplasm)
   Selenate [extracellular space] ⇌ Selenate [periplasm]
   Genes: SFxv_2039 or SFxv_1001 or SFxv_2535 or SFxv_0306

225. L-serine transport via diffusion (extracellular to periplasm)
   L-Serine [extracellular space] ⇌ L-Serine [periplasm]
   Genes: SFxv_0306 or SFxv_1001 or SFxv_2039 or SFxv_2535

226. shikimate transport via diffusion (extracellular to periplasm)
   Shikimate [extracellular space] ⇌ Shikimate [periplasm]
   Genes: SFxv_0306 or SFxv_1001 or SFxv_2039 or SFxv_2535

227. selenite transport via diffusion (extracellular to periplasm)
   selenite [extracellular space] ⇌ selenite [periplasm]
   Genes: SFxv_2039 or SFxv_1001 or SFxv_2535 or SFxv_0306

228. SO2 transport via diffusion (extracellular to periplasm)
   sulfur dioxide [extracellular space] ⇌ sulfur dioxide [periplasm]
   Genes: SFxv_0306 or SFxv_1001 or SFxv_2039 or SFxv_2535

229. sulfite transport via diffusion (extracellular to periplasm)
   Sulfite [extracellular space] ⇌ Sulfite [periplasm]
   Genes: SFxv_0306 or SFxv_1001 or SFxv_2039 or SFxv_2535

230. sulfate transport via diffusion (extracellular to periplasm)
   Sulfate [extracellular space] ⇌ Sulfate [periplasm]
   Genes: SFxv_0306 or SFxv_1001 or SFxv_2039 or SFxv_2535

231. spermidine transport via diffusion (extracellular to periplasm)
   Spermidine [extracellular space] ⇌ Spermidine [periplasm]
   Genes: SFxv_0306 or SFxv_1001 or SFxv_2039 or SFxv_2535

232. succinate transport via diffusion (extracellular to periplasm)
   Succinate [extracellular space] ⇌ Succinate [periplasm]
   Genes: SFxv_0306 or SFxv_1001 or SFxv_2039 or SFxv_2535

233. sucrose transport transport via diffusion (extracellular to periplasm)
   Sucrose [extracellular space] ⇌ Sucrose [periplasm]
   Genes: SFxv_0306 or SFxv_1001 or SFxv_2039 or SFxv_2535

234. sulfoaceate transport via diffusion (extracellular to periplasm)
   sulfoacetate [extracellular space] ⇌ sulfoacetate [periplasm]
   Genes: SFxv_2039 or SFxv_2535 or SFxv_0306 or SFxv_1001

235. D-tartrate transport via diffusion (extracellular to periplasm)
   D-tartrate [extracellular space] ⇌ D-tartrate [periplasm]
   Genes: SFxv_2039 or SFxv_2535 or SFxv_0306 or SFxv_1001

236. Tartrate transport via diffusion (extracellular to periplasm)
   L-tartrate [extracellular space] ⇌ L-tartrate [periplasm]
   Genes: SFxv_0306 or SFxv_1001 or SFxv_2039 or SFxv_2535

237. taurine transport via diffusion (extracellular to periplasm)
   Taurine [extracellular space] ⇌ Taurine [periplasm]
   Genes: SFxv_0306 or SFxv_1001 or SFxv_2039 or SFxv_2535

238. Thiocyanate transport via diffusion (extracellular to periplasm)
   Thiocyanate [extracellular space] ⇌ Thiocyanate [periplasm]
   Genes: SFxv_0306 or SFxv_1001 or SFxv_2039 or SFxv_2535

239. thymidine transport via diffusion (extracellular to periplasm)
   Thymidine [extracellular space] ⇌ Thymidine [periplasm]
   Genes: SFxv_0306 or SFxv_1001 or SFxv_2039 or SFxv_2535

240. Thiamine transport via diffusion (extracellular to periplasm)
   Thiamin [extracellular space] ⇌ Thiamin [periplasm]
   Genes: SFxv_0306 or SFxv_1001 or SFxv_2039 or SFxv_2535

241. phospho-L-threonine transport via diffusion (extracellular to periplasm)
   L-Threonine O-3-phosphate [extracellular space] ⇌ L-Threonine O-3-phosphate [periplasm]
   Genes: SFxv_0306 or SFxv_1001 or SFxv_2039 or SFxv_2535

242. L-threonine transport via diffusion (extracellular to periplasm)
   L-Threonine [extracellular space] ⇌ L-Threonine [periplasm]
   Genes: SFxv_0306 or SFxv_1001 or SFxv_2039 or SFxv_2535

243. thymine transport via diffusion (extracellular to periplasm)
   Thymine [extracellular space] ⇌ Thymine [periplasm]
   Genes: SFxv_1001 or SFxv_2039 or SFxv_2535 or SFxv_0306

244. Trimethylamine N-oxide transport via diffusion (extracellular to periplasm)
   Trimethylamine N-oxide [extracellular space] ⇌ Trimethylamine N-oxide [periplasm]
   Genes: SFxv_0306 or SFxv_1001 or SFxv_2039 or SFxv_2535

245. Trimethylamine transport via diffusion (extracellular to periplasm)
   trimethylamine [extracellular space] ⇌ trimethylamine [periplasm]
   Genes: SFxv_0306 or SFxv_1001 or SFxv_2039 or SFxv_2535

246. trehalose transport via diffusion (extracellular to periplasm)
   Trehalose [extracellular space] ⇌ Trehalose [periplasm]
   Genes: SFxv_0306 or SFxv_1001 or SFxv_2039 or SFxv_2535

247. L-tryptophan transport via diffusion (extracellular to periplasm)
   L-Tryptophan [extracellular space] ⇌ L-Tryptophan [periplasm]
   Genes: SFxv_0306 or SFxv_1001 or SFxv_2039 or SFxv_2535

248. thiosulfate transport via diffusion (extracellular to periplasm)
   Thiosulfate [extracellular space] ⇌ Thiosulfate [periplasm]
   Genes: SFxv_0306 or SFxv_1001 or SFxv_2039 or SFxv_2535

249. Tetracycline transport via diffusion (extracellular to periplasm)
   tetracycline [extracellular space] ⇌ tetracycline [periplasm]
   Genes: SFxv_2039 or SFxv_2535 or SFxv_1001 or SFxv_0306

250. tungstate transport via diffusion (extracellular to periplasm)
   tungstate [extracellular space] ⇌ tungstate [periplasm]
   Genes: SFxv_2535 or SFxv_2039 or SFxv_0306 or SFxv_1001

251. tyramine transport via diffusion (extracellular to periplasm)
   Tyramine [extracellular space] ⇌ Tyramine [periplasm]
   Genes: SFxv_0306 or SFxv_1001 or SFxv_2039 or SFxv_2535

252. phopho-L-tyrosine transport via diffusion (extracellular to periplasm)
   Phosphotyrosine [extracellular space] ⇌ Phosphotyrosine [periplasm]
   Genes: SFxv_2535 or SFxv_0306 or SFxv_1001 or SFxv_2039

253. L-tyrosine transport via diffusion (extracellular to periplasm)
   L-Tyrosine [extracellular space] ⇌ L-Tyrosine [periplasm]
   Genes: SFxv_0306 or SFxv_1001 or SFxv_2039 or SFxv_2535

254. UDP-N-acetyl-D-glucosamine transport via diffusion (extracellular to periplasm)
   UDP-N-acetyl-D-glucosamine [extracellular space] ⇌ UDP-N-acetyl-D-glucosamine [periplasm]
   Genes: SFxv_0306 or SFxv_1001 or SFxv_2039 or SFxv_2535

255. UDP-N-acetyl-D-galactosamine transport via diffusion (extracellular to periplasm)
   UDP-N-acetyl-D-galactosamine [extracellular space] ⇌ UDP-N-acetyl-D-galactosamine [periplasm]
   Genes: SFxv_0306 or SFxv_1001 or SFxv_2039 or SFxv_2535

256. UDPgalactose transport via diffusion (extracellular to periplasm)
   UDPgalactose [extracellular space] ⇌ UDPgalactose [periplasm]
   Genes: SFxv_0306 or SFxv_1001 or SFxv_2039 or SFxv_2535

257. UDP-D-glucuronate transport via diffusion (extracellular to periplasm)
   UDP-D-glucuronate [extracellular space] ⇌ UDP-D-glucuronate [periplasm]
   Genes: SFxv_0306 or SFxv_1001 or SFxv_2039 or SFxv_2535

258. UDPglucose transport via diffusion (extracellular to periplasm)
   UDPglucose [extracellular space] ⇌ UDPglucose [periplasm]
   Genes: SFxv_0306 or SFxv_1001 or SFxv_2039 or SFxv_2535

259. UMP transport via diffusion (extracellular to periplasm)
   UMP [extracellular space] ⇌ UMP [periplasm]
   Genes: SFxv_1001 or SFxv_2039 or SFxv_2535 or SFxv_0306

260. uracil transport via diffusion (extracellular to periplasm)
   Uracil [extracellular space] ⇌ Uracil [periplasm]
   Genes: SFxv_0306 or SFxv_1001 or SFxv_2039 or SFxv_2535

261. Urea transport via diffusion (extracellular to periplasm)
   Urea [extracellular space] ⇌ Urea [periplasm]
   Genes: SFxv_0306 or SFxv_1001 or SFxv_2039 or SFxv_2535

262. L-valine transport via diffusion (extracellular to periplasm)
   L-Valine [extracellular space] ⇌ L-Valine [periplasm]
   Genes: SFxv_0306 or SFxv_1001 or SFxv_2039 or SFxv_2535

263. xanthine transport via diffusion (extracellular to periplasm)
   Xanthine [extracellular space] ⇌ Xanthine [periplasm]
   Genes: SFxv_0306 or SFxv_1001 or SFxv_2039 or SFxv_2535

264. XMP transport via diffusion (extracellular to periplasm)
   Xanthosine 5'-phosphate [extracellular space] ⇌ Xanthosine 5'-phosphate [periplasm]
   Genes: SFxv_0306 or SFxv_1001 or SFxv_2039 or SFxv_2535

265. xanthosine transport via diffusion (extracellular to periplasm)
   Xanthosine [extracellular space] ⇌ Xanthosine [periplasm]
   Genes: SFxv_0306 or SFxv_1001 or SFxv_2039 or SFxv_2535

266. L-xylulose transport via diffusion (extracellular to periplasm)
   L-Xylulose [extracellular space] ⇌ L-Xylulose [periplasm]
   Genes: SFxv_0306 or SFxv_1001 or SFxv_2039 or SFxv_2535

267. D-xylose transport via diffusion (extracellular to periplasm)
   D-Xylose [extracellular space] ⇌ D-Xylose [periplasm]
   Genes: SFxv_0306 or SFxv_1001 or SFxv_2039 or SFxv_2535

268. zinc (Zn+2) transport via diffusion (extracellular to periplasm)
   Zinc [extracellular space] ⇌ Zinc [periplasm]
   Genes: SFxv_0306 or SFxv_1001 or SFxv_2039 or SFxv_2535

269. 3 Phospho D glycerate transport via diffusion extracellular to periplasm
   3-Phospho-D-glycerate [extracellular space] ⇌ 3-Phospho-D-glycerate [periplasm]
   Genes: SFxv_0306 or SFxv_2039 or SFxv_2535

270. citrate transport via diffusion extracellular to periplasm
   Isocitrate [extracellular space] ⇌ Isocitrate [periplasm]
   Genes: SFxv_0306 or SFxv_2039 or SFxv_2535

271. L cystine transport via diffusion extracellular to periplasm
   L-Cystine [extracellular space] ⇌ L-Cystine [periplasm]
   Genes: SFxv_0306 or SFxv_2039 or SFxv_2535

272. Oxaloacetate transport via diffusion extracellular to periplasm, EC 5.3.2.2
   Oxaloacetate [extracellular space] ⇌ Oxaloacetate [periplasm]
   Genes: SFxv_2039 or SFxv_0306 or SFxv_2535

273. Salmochelin SX via diffusion extracellular to periplasm
   Salmochelin-SX [extracellular space] ⇌ Salmochelin-SX [periplasm]
   Genes: SFxv_0306 or SFxv_2039 or SFxv_2535

274. cisaconitat transport via diffusion extracellular to periplasm
   cis-Aconitate [extracellular space] ⇌ cis-Aconitate [periplasm]
   Genes: SFxv_0306 or SFxv_2039 or SFxv_2535

275. Aminoimidazole riboside transport via diffusion extracellular to periplasm
   Aminoimidazole-riboside [extracellular space] ⇌ Aminoimidazole-riboside [periplasm]
   Genes: SFxv_0306 or SFxv_2039 or SFxv_2535

276. deoxyribose transport via diffusion extracellular to periplasm
   2-Deoxy-D-ribose [extracellular space] ⇌ 2-Deoxy-D-ribose [periplasm]
   Genes: SFxv_0306 or SFxv_2039 or SFxv_2535

277. Tetrathionate transport via diffusion extracellular to periplasm
   Tetrathionate [extracellular space] ⇌ Tetrathionate [periplasm]
   Genes: SFxv_0306 or SFxv_2039 or SFxv_2535

278. AEP transport via diffusion extracellular to periplasm
   2-Aminoethylphosphonate [extracellular space] ⇌ 2-Aminoethylphosphonate [periplasm]
   Genes: SFxv_0306 or SFxv_2039 or SFxv_2535

279. D Tagatose transport via diffusion extracellular to periplasm
   D-Tagatose [extracellular space] ⇌ D-Tagatose [periplasm]
   Genes: SFxv_0306 or SFxv_2039 or SFxv_2535

280. D Glycerate 2 phosphate transport via diffusion extracellular to periplasm
   D-Glycerate-2-phosphate [extracellular space] ⇌ D-Glycerate-2-phosphate [periplasm]
   Genes: SFxv_0306 or SFxv_2039 or SFxv_2535

281. Formamide transport via diffusion extracellular to periplasm
   Formamide [extracellular space] ⇌ Formamide [periplasm]
   Genes: SFxv_0306 or SFxv_2039 or SFxv_2535

282. cellobiose transport transport via diffusion extracellular to periplasm
   cellobiose [extracellular space] ⇌ Cellobiose [periplasm]
   Genes: SFxv_0306 or SFxv_1001 or SFxv_2039 or SFxv_2535

283. raffinose transport transport via diffusion extracellular to periplasm
   Raffinose [extracellular space] ⇌ Raffinose [periplasm]
   Genes: SFxv_0306 or SFxv_1001 or SFxv_2039 or SFxv_2535

284. 3 hydroxyphenylacetic acid transport via diffusion extracellular to periplasm
   3 Hydroxyphenylacetic acid [extracellular space] ⇌ 3 Hydroxyphenylacetic acid [periplasm]
   Genes: SFxv_0306 or SFxv_1001 or SFxv_2039 or SFxv_2535

285. D Galactosamine transport transport via diffusion extracellular to periplasm
   D Galactosamine [extracellular space] ⇌ D Galactosamine [periplasm]
   Genes: SFxv_0306 or SFxv_1001 or SFxv_2039 or SFxv_2535

286. Salicin transport transport via diffusion extracellular to periplasm
   Salicin [extracellular space] ⇌ Salicin [periplasm]
   Genes: SFxv_0306 or SFxv_1001 or SFxv_2039 or SFxv_2535

287. D-arabinose transport via diffusion (extracellular to periplasm)
   D-Arabinose [extracellular space] ⇌ D-Arabinose [periplasm]
   Genes: SFxv_0306 or SFxv_1001 or SFxv_2039 or SFxv_2535

Subsystem: Transport, Outer Membrane Porin